One subsystem of Gut microbiome atlas model msp_0011, a genome-scale metabolic model of Bacteroides thetaiotaomicron (metagenomic species pangenome msp_0011): 11 reactions.
The model file names no subsystems; reactions are grouped by the subsystem or pathway that their identifiers have in BiGG, VMH, KEGG or MetaCyc, so a group may be only a fragment of its pathway.

- ATP + L-Lysine + UDP-N-acetylmuramoyl-L-alanyl-D-glutamate -> ADP + Phosphate + H+ + UDP-N-acetylmuramoyl-L-alanyl-D-glutamyl-L-lysine in the cytosol. UDP-N-acetylmuramoyl-L-alanyl-D-glutamate:L-lysine ligase (EC 6.3.2.7), no gene assigned.
- ATP + Ala-Ala + UDP-N-acetylmuramoyl-L-alanyl-D-glutamyl-L-lysine -> ADP + Phosphate + H+ + UDP-N-acetylmuramoyl-L-alanyl-D-glutamyl-L-lysyl-D-alanyl-D-alanine in the cytosol. UDP-N-acetylmuramoyl-L-alanyl-D-glutamyl-L-lysine:alanyl-D-alanine (EC 6.3.2.10), no gene assigned.
- ATP + L-Lysine + UDP-N-acetylmuramoyl-L-alanyl-D-glutamate -> ADP + Phosphate + H+ + UDP-N-acetylmuramoyl-L-alanyl-gamma-D-glutamyl-L-lysine in the cytosol. UDP-N-acetylmuramoyl-L-alanyl-D-glutamate:L-lysine ligase (EC 6.3.2.7), no gene assigned.
- ATP + Ala-Ala + UDP-N-acetylmuramoyl-L-alanyl-gamma-D-glutamyl-L-lysine -> ADP + Phosphate + H+ + UDPMurAc(oyl-L-Ala-D-gamma-Glu-L-Lys-D-Ala-D-Ala) in the cytosol. UDP-N-acetylmuramoyl-L-alanyl-D-glutamyl-L-lysine:alanyl-D-alanine (EC 6.3.2.10), no gene assigned.
- Undecaprenylphosphate + UDPMurAc(oyl-L-Ala-D-gamma-Glu-L-Lys-D-Ala-D-Ala) <-> UMP + MurAc(oyl-L-Ala-D-gamma-Glu-L-Lys-D-Ala-D-Ala)-diphospho- undecaprenol in the cytosol. UDPMurAc(oyl-L-Ala-D-gamma-Glu-L-Lys-D-Ala-D-Ala):undecaprenyl- (EC 2.7.8.13), no gene assigned.
- Undecaprenylphosphate + UDP-N-acetylmuramoyl-L-alanyl-D-glutamyl-6-carboxy-L-lysyl-D-alanyl- D-alanine <-> UMP + Undecaprenyl-diphospho-N-acetylmuramoyl-L-alanyl-D-glutamyl-meso-2-6-diaminopimeloyl-D-alanyl-D-alanine in the cytosol. UDPMurAc(oyl-L-Ala-D-gamma-Glu-L-Lys-D-Ala-D-Ala):undecaprenyl- (EC 2.7.8.13), no gene assigned.
- UDP-N-acetylglucosamine + Undecaprenyl-diphospho-N-acetylmuramoyl-L-alanyl-D-glutamyl-meso-2-6-diaminopimeloyl-D-alanyl-D-alanine <-> UDP + Undecaprenyl-diphospho-N-acetylmuramoyl--N-acetylglucosamine-L-ala-D-glu-meso-2-6-diaminopimeloyl-D-ala-D-ala in the cytosol. UDP-N-acetylglucosamine-N-acetylmuramyl-(pentapeptide)pyrophosphoryl-undecaprenol N-acetylglucosamine transferase (EC 2.4.1.227), no gene assigned.
- UDP-N-acetylglucosamine + MurAc(oyl-L-Ala-D-gamma-Glu-L-Lys-D-Ala-D-Ala)-diphospho- undecaprenol <-> UDP + Undecaprenyl-diphospho-N-acetylmuramoyl-(N-acetylglucosamine)-L-alanyl-gamma-D-glutamyl-L-lysyl-D-alanyl-D-alanine in the cytosol. UDP-N-acetylglucosamine-N-acetylmuramyl-(pentapeptide)pyrophosphoryl-undecaprenol N-acetylglucosamine transferase (EC 2.4.1.227), no gene assigned.
- ATP + NH3 + Undecaprenyl-diphospho-N-acetylmuramoyl-(N-acetylglucosamine)-L-alanyl-gamma-D-glutamyl-L-lysyl-D-alanyl-D-alanine -> ADP + Phosphate + H+ + Undecaprenyl-diphospho-N-acetylmuramoyl-(N-acetylglucosamine)-L-alanyl-D-isoglutaminyl-L-lysyl-D-alanyl-D-alanine in the cytosol. Undecaprenyl-diphospho-N-acetylmuramoyl-(N-acetylglucosamine)- (EC 6.3.1.2), no gene assigned.
- Undecaprenyl-diphospho-N-acetylmuramoyl-(N-acetylglucosamine)-L-alanyl-gamma-D-glutamyl-L-lysyl-D-alanyl-D-alanine + L-Alanyl-tRNA <-> tRNA(Ala) + Undecaprenyl-diphospho-N-acetylmuramoyl-(N-acetylglucosamine)-L-alanyl-gamma-D-glutamyl-L-lysyl-(L-alanyl)-D-alanyl-D-alanine in the cytosol. L-alanyl-tRNA:undecaprenyl-diphospho-N-acetylmuramoyl-(N-acetylglucosamine)-L-alanyl-gamma-D-glutamyl-L-lysyl-D-alanyl-D-alanine N6-alanyltransferase (EC 2.3.2.10), no gene assigned.
- H2O + Bactoprenyl diphosphate -> Phosphate + H+ + Undecaprenylphosphate in the cytosol. Undecaprenyl-diphosphate phosphohydrolase (EC 3.6.1.27), no gene assigned.

Subsystem: Peptidoglycan biosynthesis